AGORA2 Enterococcus faecalis T11: Fatty acid synthesis
Organism: Enterococcus faecalis T11
117 reactions and 7 genes.

- 2-methylpropionyl-ACP,isobutyryl-ACP + H+ + Malonyl-[acyl-carrier protein] => 4-methyl-3-oxo-pentanoyl-ACP + acyl carrier protein + CO2 in the cytosol. 2-methylpropionyl-ACPmalonyl-[acyl-carrier-protein] C-acyltransferase (decarboxylating) (EC 2.3.1.41), encoded by (EFMG_RS16220 or EFMG_RS05515) and EFMG_RS16245. MetaNetX MNXR47568.
- 4-methyl-3-oxo-pentanoyl-ACP + H+ + NADPH <=> 4-methyl-3-hydroxy-pentanoyl-ACP + NADP+ in the cytosol. 4-methyl-3-oxo-pentanoyl-ACPNADP+ oxidoreductase (EC 1.1.1.100), encoded by EFMG_RS16225. MetaNetX MNXR27684.
- 3-methylbutanoyl-ACP,isovaleryl-ACP + H+ + Malonyl-[acyl-carrier protein] => 5-methyl-3-oxo-hexanoyl-ACP + acyl carrier protein + CO2 in the cytosol. 3-methylbutanoyl-ACPmalonyl-[acyl-carrier-protein] C-acyltransferase (decarboxylating) (EC 2.3.1.41), encoded by EFMG_RS16245 and (EFMG_RS05515 or EFMG_RS16220). MetaNetX MNXR47561.
- 5-methyl-3-oxo-hexanoyl-ACP + H+ + NADPH <=> 5-methyl-3-hydroxy-hexanoyl-ACP + NADP+ in the cytosol. 5-methyl-3-oxo-hexanoyl-ACPNADP+ oxidoreductase (EC 1.1.1.100), encoded by EFMG_RS16225. MetaNetX MNXR27659.
- 5-methyl-3-hydroxy-hexanoyl-ACP => 5-methyl-trans-hex-2-enoyl-ACP + H2O in the cytosol. 5-methyl-3-hydroxy-hexanoyl-ACP hydro-lyase (EC 4.2.1.59), no gene assigned. MetaNetX MNXR27660.
- 5-methyl-trans-hex-2-enoyl-ACP + H+ + NADH => 5-methyl-hexanoyl-ACP + NAD+ in the cytosol. 5-methyl-trans-hex-2-enoyl-ACPNAD+ oxidoreductase (A-specific) (EC 1.3.1.9), encoded by EFMG_RS05510. MetaNetX MNXR27713.
- 5-methyl-hexanoyl-ACP + H+ + Malonyl-[acyl-carrier protein] => 7-methyl-3-oxo-octanoyl-ACP + acyl carrier protein + CO2 in the cytosol. 5-methyl-hexanoyl-ACPmalonyl-[acyl-carrier-protein] C-acyltransferase (decarboxylating) (EC 2.3.1.41), encoded by EFMG_RS16245 and (EFMG_RS16220 or EFMG_RS05515). MetaNetX MNXR47562.
- 7-methyl-3-oxo-octanoyl-ACP + H+ + NADPH <=> 7-methyl-3-hydroxy-octanoyl-ACP + NADP+ in the cytosol. 7-methyl-3-oxo-octanoyl-ACPNADP+ oxidoreductase (EC 1.1.1.100), encoded by EFMG_RS16225. MetaNetX MNXR27663.
- 7-methyl-3-hydroxy-octanoyl-ACP => 7-methyl-trans-oct-2-enoyl-ACP + H2O in the cytosol. 7-methyl-3-hydroxy-octanoyl-ACP hydro-lyase (EC 4.2.1.59), no gene assigned. MetaNetX MNXR27664.
- 7-methyl-trans-oct-2-enoyl-ACP + H+ + NADH => 7-methyl-octanoyl-ACP + NAD+ in the cytosol. 7-methyl-trans-oct-2-enoyl-ACPNAD+ oxidoreductase (A-specific) (EC 1.3.1.9), encoded by EFMG_RS05510. MetaNetX MNXR27714.
- 7-methyl-octanoyl-ACP + H+ + Malonyl-[acyl-carrier protein] => 9-methyl-3-oxo-decanoyl-ACP + acyl carrier protein + CO2 in the cytosol. 7-methyl-octanoyl-ACPmalonyl-[acyl-carrier-protein] C-acyltransferase (decarboxylating) (EC 2.3.1.41), encoded by EFMG_RS16245 and (EFMG_RS05515 or EFMG_RS16220). MetaNetX MNXR47563.
- 9-methyl-3-oxo-decanoyl-ACP + H+ + NADPH <=> 9-methyl-3-hydroxy-decanoyl-ACP + NADP+ in the cytosol. 9-methyl-3-oxo-decanoyl-ACPNADP+ oxidoreductase (EC 1.1.1.100), encoded by EFMG_RS16225. MetaNetX MNXR27667.
- 9-methyl-3-hydroxy-decanoyl-ACP => 9-methyl-trans-dec-2-enoyl-ACP + H2O in the cytosol. 9-methyl-3-hydroxy-decanoyl-ACP hydro-lyase (EC 4.2.1.59), no gene assigned. MetaNetX MNXR27668.
- 9-methyl-trans-dec-2-enoyl-ACP + H+ + NADH => 9-methyl-decanoyl-ACP + NAD+ in the cytosol. 9-methyl-trans-dec-2-enoyl-ACPNAD+ oxidoreductase (A-specific) (EC 1.3.1.9), encoded by EFMG_RS05510. MetaNetX MNXR27715.
- 9-methyl-decanoyl-ACP + H+ + Malonyl-[acyl-carrier protein] => 11-methyl-3-oxo-dodecanoyl-ACP + acyl carrier protein + CO2 in the cytosol. 9-methyl-decanoyl-ACPmalonyl-[acyl-carrier-protein] C-acyltransferase (decarboxylating) (EC 2.3.1.41), encoded by EFMG_RS16245 and (EFMG_RS05515 or EFMG_RS16220). MetaNetX MNXR47564.
- 11-methyl-3-oxo-dodecanoyl-ACP + H+ + NADPH <=> 11-methyl-3-hydroxy-dodecanoyl-ACP + NADP+ in the cytosol. 11-methyl-3-oxo-dodecanoyl-ACPNADP+ oxidoreductase (EC 1.1.1.100), encoded by EFMG_RS16225. MetaNetX MNXR27671.
- 11-methyl-3-hydroxy-dodecanoyl-ACP => 11-methyl-trans-dodec-2-enoyl-ACP + H2O in the cytosol. 11-methyl-3-hydroxy-dodecanoyl-ACP hydro-lyase (EC 4.2.1.59), no gene assigned. MetaNetX MNXR27672.
- 11-methyl-trans-dodec-2-enoyl-ACP + H+ + NADH => 11-methyl-dodecanoyl-ACP + NAD+ in the cytosol. 11-methyl-trans-dodec-2-enoyl-ACPNAD+ oxidoreductase (A-specific) (EC 1.3.1.9), encoded by EFMG_RS05510. MetaNetX MNXR27716.
- 11-methyl-dodecanoyl-ACP + H+ + Malonyl-[acyl-carrier protein] => 13-methyl-3-oxo-tetra-decanoyl-ACP + acyl carrier protein + CO2 in the cytosol. 11-methyl-dodecanoyl-ACPmalonyl-[acyl-carrier-protein] C-acyltransferase (decarboxylating) (EC 2.3.1.41), encoded by (EFMG_RS16220 or EFMG_RS05515) and EFMG_RS16245. MetaNetX MNXR47565.
- 13-methyl-3-oxo-tetra-decanoyl-ACP + H+ + NADPH <=> 13-methyl-3-hydroxy-tetra-decanoyl-ACP + NADP+ in the cytosol. 13-methyl-3-oxo-tetra-decanoyl-ACPNADP+ oxidoreductase (EC 1.1.1.100), encoded by EFMG_RS16225. MetaNetX MNXR27675.
- 13-methyl-3-hydroxy-tetra-decanoyl-ACP => 13-methyl-trans-tetra-dec-2-enoyl-ACP + H2O in the cytosol. 13-methyl-3-hydroxy-tetra-decanoyl-ACP hydro-lyase (EC 4.2.1.59), no gene assigned. MetaNetX MNXR27676.
- 13-methyl-trans-tetra-dec-2-enoyl-ACP + H+ + NADH => 13-methyl-tetra-decanoyl-ACP + NAD+ in the cytosol. 13-methyl-trans-tetra-dec-2-enoyl-ACPNAD+ oxidoreductase (A-specific) (EC 1.3.1.9), encoded by EFMG_RS05510. MetaNetX MNXR27717.
- 13-methyl-tetra-decanoyl-ACP + H+ + Malonyl-[acyl-carrier protein] => 15-methyl-3-oxo-hexa-decanoyl-ACP + acyl carrier protein + CO2 in the cytosol. 13-methyl-tetra-decanoyl-ACPmalonyl-[acyl-carrier-protein] C-acyltransferase (decarboxylating) (EC 2.3.1.41), encoded by (EFMG_RS16220 or EFMG_RS05515) and EFMG_RS16245. MetaNetX MNXR47566.
- 15-methyl-3-oxo-hexa-decanoyl-ACP + H+ + NADPH <=> 15-methyl-3-hydroxy-hexa-decanoyl-ACP + NADP+ in the cytosol. 15-methyl-3-oxo-hexa-decanoyl-ACPNADP+ oxidoreductase (EC 1.1.1.100), encoded by EFMG_RS16225. MetaNetX MNXR27679.
- 15-methyl-3-hydroxy-hexa-decanoyl-ACP => 15-methyl-trans-hexa-dec-2-enoyl-ACP + H2O in the cytosol. 15-methyl-3-hydroxy-hexa-decanoyl-ACP hydro-lyase (EC 4.2.1.59), no gene assigned. MetaNetX MNXR27680.
- 15-methyl-trans-hexa-dec-2-enoyl-ACP + H+ + NADH => 15-methyl-hexa-decanoyl-ACP + NAD+ in the cytosol. 15-methyl-trans-hexa-dec-2-enoyl-ACPNAD+ oxidoreductase (A-specific) (EC 1.3.1.9), encoded by EFMG_RS05510. MetaNetX MNXR27718.
- 2-methylbutanoyl-ACP,2-methylbutyryl-ACP + H+ + Malonyl-[acyl-carrier protein] => 4-methyl-3-oxo-hexanoyl-ACP + acyl carrier protein + CO2 in the cytosol. 4-methyl-3-oxo-hexanoyl-ACPmalonyl-[acyl-carrier-protein] C-acyltransferase (decarboxylating) (EC 2.3.1.41), encoded by (EFMG_RS16220 or EFMG_RS05515) and EFMG_RS16245. MetaNetX MNXR47554.
- 4-methyl-3-oxo-hexanoyl-ACP + H+ + NADPH <=> 4-methyl-3-hydroxy-hexanoyl-ACP + NADP+ in the cytosol. 4-methyl-3-oxo-hexanoyl-ACPNADP+ oxidoreductase (EC 1.1.1.100), encoded by EFMG_RS16225. MetaNetX MNXR27634.
- 4-methyl-3-hydroxy-hexanoyl-ACP => 4-methyl-trans-hex-2-enoyl-ACP + H2O in the cytosol. 4-methyl-3-hydroxy-hexanoyl-ACP hydro-lyase (EC 4.2.1.59), no gene assigned. MetaNetX MNXR27635.
- 4-methyl-trans-hex-2-enoyl-ACP + H+ + NADH => 4-methyl-hexanoyl-ACP + NAD+ in the cytosol. 4-methyl-trans-hex-2-enoyl-ACPNAD+ oxidoreductase (A-specific) (EC 1.3.1.9), encoded by EFMG_RS05510. MetaNetX MNXR27707.
- 4-methyl-hexanoyl-ACP + H+ + Malonyl-[acyl-carrier protein] => 6-methyl-3-oxo-octanoyl-ACP + acyl carrier protein + CO2 in the cytosol. 4-methyl-hexanoyl-ACPmalonyl-[acyl-carrier-protein] C-acyltransferase (decarboxylating) (EC 2.3.1.41), encoded by EFMG_RS16245 and (EFMG_RS16220 or EFMG_RS05515). MetaNetX MNXR47555.
- 6-methyl-3-oxo-octanoyl-ACP + H+ + NADPH <=> 6-methyl-3-hydroxy-octanoyl-ACP + NADP+ in the cytosol. 6-methyl-3-oxo-octanoyl-ACPNADP+ oxidoreductase (EC 1.1.1.100), encoded by EFMG_RS16225. MetaNetX MNXR27638.
- 6-methyl-3-hydroxy-octanoyl-ACP => 6-methyl-trans-oct-2-enoyl-ACP + H2O in the cytosol. 6-methyl-3-hydroxy-octanoyl-ACP hydro-lyase (EC 4.2.1.59), no gene assigned. MetaNetX MNXR27639.
- 6-methyl-trans-oct-2-enoyl-ACP + H+ + NADH => 6-methyl-octanoyl-ACP + NAD+ in the cytosol. 6-methyl-trans-oct-2-enoyl-ACPNAD+ oxidoreductase (A-specific) (EC 1.3.1.9), encoded by EFMG_RS05510. MetaNetX MNXR27708.
- 6-methyl-octanoyl-ACP + H+ + Malonyl-[acyl-carrier protein] => 8-methyl-3-oxo-decanoyl-ACP + acyl carrier protein + CO2 in the cytosol. 6-methyl-octanoyl-ACPmalonyl-[acyl-carrier-protein] C-acyltransferase (decarboxylating) (EC 2.3.1.41), encoded by (EFMG_RS05515 or EFMG_RS16220) and EFMG_RS16245. MetaNetX MNXR47556.
- 8-methyl-3-oxo-decanoyl-ACP + H+ + NADPH <=> 8-methyl-3-hydroxy-decanoyl-ACP + NADP+ in the cytosol. 8-methyl-3-oxo-decanoyl-ACPNADP+ oxidoreductase (EC 1.1.1.100), encoded by EFMG_RS16225. MetaNetX MNXR27642.
- 8-methyl-3-hydroxy-decanoyl-ACP => 8-methyl-trans-dec-2-enoyl-ACP + H2O in the cytosol. 8-methyl-3-hydroxy-decanoyl-ACP hydro-lyase (EC 4.2.1.59), no gene assigned. MetaNetX MNXR27643.
- 8-methyl-trans-dec-2-enoyl-ACP + H+ + NADH => 8-methyl-decanoyl-ACP + NAD+ in the cytosol. 8-methyl-trans-dec-2-enoyl-ACPNAD+ oxidoreductase (A-specific) (EC 1.3.1.9), encoded by EFMG_RS05510. MetaNetX MNXR27709.
- 8-methyl-decanoyl-ACP + H+ + Malonyl-[acyl-carrier protein] => 10-methyl-3-oxo-dodecanoyl-ACP + acyl carrier protein + CO2 in the cytosol. 8-methyl-decanoyl-ACPmalonyl-[acyl-carrier-protein] C-acyltransferase (decarboxylating) (EC 2.3.1.41), encoded by EFMG_RS16245 and (EFMG_RS16220 or EFMG_RS05515). MetaNetX MNXR47557.
- 10-methyl-3-oxo-dodecanoyl-ACP + H+ + NADPH <=> 10-methyl-3-hydroxy-dodecanoyl-ACP + NADP+ in the cytosol. 10-methyl-3-oxo-dodecanoyl-ACPNADP+ oxidoreductase (EC 1.1.1.100), encoded by EFMG_RS16225. MetaNetX MNXR27646.
- 10-methyl-3-hydroxy-dodecanoyl-ACP => 10-methyl-trans-dodec-2-enoyl-ACP + H2O in the cytosol. 10-methyl-3-hydroxy-dodecanoyl-ACP hydro-lyase (EC 4.2.1.59), no gene assigned. MetaNetX MNXR27647.
- 10-methyl-trans-dodec-2-enoyl-ACP + H+ + NADH => 10-methyl-dodecanoyl-ACP + NAD+ in the cytosol. 10-methyl-trans-dodec-2-enoyl-ACPNAD+ oxidoreductase (A-specific) (EC 1.3.1.9), encoded by EFMG_RS05510. MetaNetX MNXR27710.
- 10-methyl-dodecanoyl-ACP + H+ + Malonyl-[acyl-carrier protein] => 12-methyl-3-oxo-tetra-decanoyl-ACP + acyl carrier protein + CO2 in the cytosol. 10-methyl-dodecanoyl-ACPmalonyl-[acyl-carrier-protein] C-acyltransferase (decarboxylating) (EC 2.3.1.41), encoded by (EFMG_RS05515 or EFMG_RS16220) and EFMG_RS16245. MetaNetX MNXR47558.
- 12-methyl-3-oxo-tetra-decanoyl-ACP + H+ + NADPH <=> 12-methyl-3-hydroxy-tetra-decanoyl-ACP + NADP+ in the cytosol. 12-methyl-3-oxo-tetra-decanoyl-ACPNADP+ oxidoreductase (EC 1.1.1.100), encoded by EFMG_RS16225. MetaNetX MNXR27650.
- 12-methyl-3-hydroxy-tetra-decanoyl-ACP => 12-methyl-trans-tetra-dec-2-enoyl-ACP + H2O in the cytosol. 12-methyl-3-hydroxy-tetra-decanoyl-ACP hydro-lyase (EC 4.2.1.59), no gene assigned. MetaNetX MNXR27651.
- 12-methyl-trans-tetra-dec-2-enoyl-ACP + H+ + NADH => 12-methyl-tetra-decanoyl-ACP + NAD+ in the cytosol. 12-methyl-trans-tetra-dec-2-enoyl-ACPNAD+ oxidoreductase (A-specific) (EC 1.3.1.9), encoded by EFMG_RS05510. MetaNetX MNXR27711.
- 12-methyl-tetra-decanoyl-ACP + H+ + Malonyl-[acyl-carrier protein] => 14-methyl-3-oxo-hexa-decanoyl-ACP + acyl carrier protein + CO2 in the cytosol. 12-methyl-tetra-decanoyl-ACPmalonyl-[acyl-carrier-protein] C-acyltransferase (decarboxylating) (EC 2.3.1.41), encoded by (EFMG_RS05515 or EFMG_RS16220) and EFMG_RS16245. MetaNetX MNXR47559.
- 14-methyl-3-oxo-hexa-decanoyl-ACP + H+ + NADPH <=> 14-methyl-3-hydroxy-hexa-decanoyl-ACP + NADP+ in the cytosol. 14-methyl-3-oxo-hexa-decanoyl-ACPNADP+ oxidoreductase (EC 1.1.1.100), encoded by EFMG_RS16225. MetaNetX MNXR27654.
- 14-methyl-3-hydroxy-hexa-decanoyl-ACP => 14-methyl-trans-hexa-dec-2-enoyl-ACP + H2O in the cytosol. 14-methyl-3-hydroxy-hexa-decanoyl-ACP hydro-lyase (EC 4.2.1.59), no gene assigned. MetaNetX MNXR27655.
- 14-methyl-trans-hexa-dec-2-enoyl-ACP + H+ + NADH => 14-methyl-hexa-decanoyl-ACP + NAD+ in the cytosol. 14-methyl-trans-hexa-dec-2-enoyl-ACPNAD+ oxidoreductase (A-specific) (EC 1.3.1.9), encoded by EFMG_RS05510. MetaNetX MNXR27712.
- 10-methyl-trans-undec-2-enoyl-ACP + H+ + NADH => 10-methyl-undecanoyl-ACP + NAD+ in the cytosol. 10-methyl-trans-undec-2-enoyl-ACPNAD+ oxidoreductase (A-specific) (EC 1.3.1.9), encoded by EFMG_RS05510. MetaNetX MNXR27722.
- 10-methyl-undecanoyl-ACP + H+ + Malonyl-[acyl-carrier protein] => 12-methyl-3-oxo-tridecanoyl-ACP + acyl carrier protein + CO2 in the cytosol. 10-methyl-undecanoyl-ACPmalonyl-[acyl-carrier-protein] C-acyltransferase (decarboxylating) (EC 2.3.1.41), encoded by EFMG_RS16245 and (EFMG_RS16220 or EFMG_RS05515). MetaNetX MNXR47572.
- 12-methyl-3-oxo-tridecanoyl-ACP + H+ + NADPH <=> 12-methyl-3-hydroxy-tridecanoyl-ACP + NADP+ in the cytosol. 12-methyl-3-oxo-tridecanoyl-ACPNADP+ oxidoreductase (EC 1.1.1.100), encoded by EFMG_RS16225. MetaNetX MNXR27700.
- 12-methyl-trans-tridec-2-enoyl-ACP + H+ + NADH => 12-methyl-tridecanoyl-ACP + NAD+ in the cytosol. 12-methyl-trans-tridec-2-enoyl-ACPNAD+ oxidoreductase (A-specific) (EC 1.3.1.9), encoded by EFMG_RS05510. MetaNetX MNXR27723.
- 12-methyl-tridecanoyl-ACP + H+ + Malonyl-[acyl-carrier protein] => 14-methyl-3-oxo-pentadecanoyl-ACP + acyl carrier protein + CO2 in the cytosol. 12-methyl-tridecanoyl-ACPmalonyl-[acyl-carrier-protein] C-acyltransferase (decarboxylating) (EC 2.3.1.41), encoded by (EFMG_RS16220 or EFMG_RS05515) and EFMG_RS16245. MetaNetX MNXR47573.
- 14-methyl-3-oxo-pentadecanoyl-ACP + H+ + NADPH <=> 14-methyl-3-hydroxy-pentadecanoyl-ACP + NADP+ in the cytosol. 14-methyl-3-oxo-pentadecanoyl-ACPNADP+ oxidoreductase (EC 1.1.1.100), encoded by EFMG_RS16225. MetaNetX MNXR27704.
- 14-methyl-trans-pentadec-2-enoyl-ACP + H+ + NADH => 14-methyl-pentadecanoyl-ACP + NAD+ in the cytosol. 14-methyl-trans-pentadec-2-enoyl-ACPNAD+ oxidoreductase (A-specific) (EC 1.3.1.9), encoded by EFMG_RS05510. MetaNetX MNXR27724.
- 4-methyl-trans-pent-2-enoyl-ACP + H+ + NADH => 4-methyl-pentanoyl-ACP + NAD+ in the cytosol. 4-methyl-trans-pent-2-enoyl-ACPNAD+ oxidoreductase (A-specific) (EC 1.3.1.9), encoded by EFMG_RS05510. MetaNetX MNXR27719.
- 4-methyl-pentanoyl-ACP + H+ + Malonyl-[acyl-carrier protein] => 6-methyl-3-oxo-heptanoyl-ACP + acyl carrier protein + CO2 in the cytosol. 4-methyl-pentanoyl-ACPmalonyl-[acyl-carrier-protein] C-acyltransferase (decarboxylating) (EC 2.3.1.41), encoded by EFMG_RS16245 and (EFMG_RS05515 or EFMG_RS16220). MetaNetX MNXR47569.
- 6-methyl-3-oxo-heptanoyl-ACP + H+ + NADPH <=> 6-methyl-3-hydroxy-heptanoyl-ACP + NADP+ in the cytosol. 6-methyl-3-oxo-heptanoyl-ACPNADP+ oxidoreductase (EC 1.1.1.100), encoded by EFMG_RS16225. MetaNetX MNXR27688.
- 6-methyl-trans-hept-2-enoyl-ACP + H+ + NADH => 6-methyl-heptanoyl-ACP + NAD+ in the cytosol. 6-methyl-trans-hept-2-enoyl-ACPNAD+ oxidoreductase (A-specific) (EC 1.3.1.9), encoded by EFMG_RS05510. MetaNetX MNXR27720.
- 6-methyl-heptanoyl-ACP + H+ + Malonyl-[acyl-carrier protein] => 8-methyl-3-oxo-nonanoyl-ACP + acyl carrier protein + CO2 in the cytosol. 6-methyl-heptanoyl-ACPmalonyl-[acyl-carrier-protein] C-acyltransferase (decarboxylating) (EC 2.3.1.41), encoded by (EFMG_RS16220 or EFMG_RS05515) and EFMG_RS16245. MetaNetX MNXR47570.
- 8-methyl-3-oxo-nonanoyl-ACP + H+ + NADPH <=> 8-methyl-3-hydroxy-nonanoyl-ACP + NADP+ in the cytosol. 8-methyl-3-oxo-nonanoyl-ACPNADP+ oxidoreductase (EC 1.1.1.100), encoded by EFMG_RS16225. MetaNetX MNXR27692.
- 8-methyl-trans-non-2-enoyl-ACP + H+ + NADH => 8-methyl-nonanoyl-ACP + NAD+ in the cytosol. 8-methyl-trans-non-2-enoyl-ACPNAD+ oxidoreductase (A-specific) (EC 1.3.1.9), encoded by EFMG_RS05510. MetaNetX MNXR27721.
- 8-methyl-nonanoyl-ACP + H+ + Malonyl-[acyl-carrier protein] => 10-methyl-3-oxo-undecanoyl-ACP + acyl carrier protein + CO2 in the cytosol. 8-methyl-nonanoyl-ACPmalonyl-[acyl-carrier-protein] C-acyltransferase (decarboxylating) (EC 2.3.1.41), encoded by EFMG_RS16245 and (EFMG_RS05515 or EFMG_RS16220). MetaNetX MNXR47571.
- 10-methyl-3-oxo-undecanoyl-ACP + H+ + NADPH <=> 10-methyl-3-hydroxy-undecanoyl-ACP + NADP+ in the cytosol. 10-methyl-3-oxo-undecanoyl-ACPNADP+ oxidoreductase (EC 1.1.1.100), encoded by EFMG_RS16225. MetaNetX MNXR27696.
- (S)-3-hydroxybutanoyl-CoA(4-) <=> crotonoyl-CoA(4-) + H2O in the cytosol. 3-hydroxyacyl-CoA dehydratase (3-hydroxybutanoyl-CoA) (EC 4.2.1.17), encoded by WP_002357164.1. MetaNetX MNXR1863.
- 2-Methylprop-2-enoyl-CoA + H2O => (S)-3-Hydroxyisobutyryl-CoA in the cytosol. 3-hydroxyacyl-CoA dehydratase (3-hydroxyisobutyryl-CoA) (EC 4.2.1.17), encoded by WP_002357164.1. MetaNetX MNXR32870.
- (S)-3-Hydroxyoctanoyl-CoA <=> H2O + trans-Oct-2-enoyl-CoA in the cytosol. 3-hydroxyacyl-CoA dehydratase (3-hydroxyoctanoyl-CoA) (EC 4.2.1.17), encoded by WP_002357164.1. MetaNetX MNXR1867.
- (S)-3-Hydroxydecanoyl-CoA <=> trans-Dec-2-enoyl-CoA + H2O in the cytosol. 3-hydroxyacyl-CoA dehydratase (3-hydroxydecanoyl-CoA) (EC 4.2.1.17), encoded by WP_002357164.1. MetaNetX MNXR1868.
- (S)-3-Hydroxydodecanoyl-CoA <=> trans-Dodec-2-enoyl-CoA + H2O in the cytosol. 3-hydroxyacyl-CoA dehydratase (3-hydroxydodecanoyl-CoA) (EC 4.2.1.17), encoded by WP_002357164.1. MetaNetX MNXR1869.
- (S)-3-Hydroxytetradecanoyl-CoA <=> H2O + trans-Tetradec-2-enoyl-CoA in the cytosol. 3-hydroxyacyl-CoA dehydratase (3-hydroxytetradecanoyl-CoA) (EC 4.2.1.17), encoded by WP_002357164.1. MetaNetX MNXR1870.
- (S)-3-Hydroxyhexadecanoyl-CoA <=> H2O + trans-Hexadec-2-enoyl-CoA in the cytosol. 3-hydroxyacyl-CoA dehydratase (3-hydroxyhexadecanoyl-CoA) (EC 4.2.1.17), encoded by WP_002357164.1. MetaNetX MNXR1871.
- 2-methylcrotonoyl-CoA(4-) + H2O <=> (2S,3S)-3-hydroxy-2-methylbutanoyl-CoA(4-) in the cytosol. 2-Methylprop-2-enoyl-CoA (2-Methylbut-2-enoyl-CoA) (EC 4.2.1.17), encoded by WP_002357164.1. MetaNetX MNXR1873.
- ATP + CoA + tetradecanoate (n-C14:0) => AMP + Diphosphate + Tetradecanoyl-CoA (n-C14:0CoA) in the cytosol. Fatty-Acid- Coenzyme A Ligase (Tetradecanoate) (EC 6.2.1.3), encoded by EFMG_RS06040.
- ATP + CoA + Hexadecanoate (n-C16:0) => AMP + Palmitoyl-CoA (n-C16:0CoA) + Diphosphate in the cytosol. C160 Fatty Acid Activation (EC 6.2.1.3), encoded by EFMG_RS06040.
- ATP + CoA + Hexadecenoate (n-C16:1) <=> AMP + Hexadecenoyl-CoA (n-C16:1CoA) + Diphosphate in the cytosol. Fatty-Acid- Coenzyme A Ligase (Hexadecenoate), encoded by EFMG_RS06040. MetaNetX MNXR99156.
- ATP + CoA + octadecanoate (n-C18:0) => AMP + Diphosphate + Stearoyl-CoA (n-C18:0CoA) in the cytosol. C180 Fatty Acid Activation (EC 6.2.1.3), encoded by EFMG_RS06040.
- ATP + CoA + octadecenoate (n-C18:1) => AMP + Octadecenoyl-CoA (n-C18:1CoA) + Diphosphate in the cytosol. C181 Fatty Acid Activation (EC 6.2.1.3), encoded by EFMG_RS06040.
- ATP + CoA + Fatty acid (Anteiso-C15:0) <=> fa4coa,Anteiso-C15:0 CoA Anteisopentadecanoyl-CoA + AMP + Diphosphate in the cytosol. fatty-acid--CoA ligase (ANTEISO15) (EC 6.2.1.3), encoded by EFMG_RS06040. MetaNetX MNXR27602.
- ATP + CoA + Fatty acid (Anteiso-C17:0) <=> fa12coa,Anteiso-C17:0 CoA Anteisoheptadecanoyl-CoA + AMP + Diphosphate in the cytosol. fatty-acid--CoA ligase (ANTEISO17) (EC 6.2.1.3), encoded by EFMG_RS06040. MetaNetX MNXR27605.
- ATP + CoA + Fatty acid (Iso-C14:0) <=> AMP + fa1coa,Iso-C14:0 CoA Isotetradecanoyl-CoA + Diphosphate in the cytosol. fatty-acid--CoA ligase (ISO14) (EC 6.2.1.3), encoded by EFMG_RS06040. MetaNetX MNXR27601.
- ATP + CoA + Fatty acid (Iso-C15:0) <=> AMP + fa3coa,Iso-C15:0 CoA Isopentadecanoyl-CoA + Diphosphate in the cytosol. fatty-acid--CoA ligase (ISO15) (EC 6.2.1.3), encoded by EFMG_RS06040. MetaNetX MNXR27603.
- ATP + CoA + Fatty acid (iso-C16:0) <=> AMP + fa6coa,Iso-C16:0 CoA Isohexadecanoyl-CoA + Diphosphate in the cytosol. fatty-acid--CoA ligase (ISO16) (EC 6.2.1.3), encoded by EFMG_RS06040. MetaNetX MNXR27604.
- ATP + CoA + Fatty acid (Iso-C17:0) <=> AMP + fa11coa, Iso-C17:0 CoA Isoheptadecanoyl-CoA + Diphosphate in the cytosol. fatty-acid--CoA ligase (ISO17) (EC 6.2.1.3), encoded by EFMG_RS06040. MetaNetX MNXR27606.
- Acetyl-ACP + H+ + Malonyl-[acyl-carrier protein] => acyl carrier protein + Acetoacetyl-ACP + CO2 in the cytosol. beta-ketoacyl-ACP synthase (EC 2.3.1.41), encoded by EFMG_RS16245 and (EFMG_RS16220 or EFMG_RS05515). MetaNetX MNXR83172.
- Acetoacetyl-ACP + H+ + NADPH <=> (3R)-3-Hydroxyacyl-[acyl-carrier protein] + NADP+ in the cytosol. 3-oxoacyl-[acyl-carrier-protein] reductase (n-C4:0) (EC 1.1.1.100), encoded by EFMG_RS16225. MetaNetX MNXR74285.
- (3R)-3-Hydroxyacyl-[acyl-carrier protein] => But-2-enoyl-[acyl-carrier protein] + H2O in the cytosol. 3-hydroxyacyl-[acyl-carrier-protein] dehydratase (n-C4:0) (EC 4.2.1.59), no gene assigned. MetaNetX MNXR71008.
- But-2-enoyl-[acyl-carrier protein] + H+ + NADH => Butyryl-ACP (n-C4:0ACP) + NAD+ in the cytosol. enoyl-[acyl-carrier-protein] reductase (NADH) (n-C4:0) (EC 1.3.1.9), encoded by EFMG_RS05510.
- Butyryl-ACP (n-C4:0ACP) + H+ + Malonyl-[acyl-carrier protein] => 3-Oxohexanoyl-[acyl-carrier protein] + acyl carrier protein + CO2 in the cytosol. 3-oxoacyl-[acyl-carrier-protein] synthase (n-C6:0) (EC 2.3.1.41), encoded by EFMG_RS16245 and (EFMG_RS05515 or EFMG_RS16220). MetaNetX MNXR81385.
- 3-Oxohexanoyl-[acyl-carrier protein] + H+ + NADPH <=> (R)-3-Hydroxyhexanoyl-[acyl-carrier protein] + NADP+ in the cytosol. 3-oxoacyl-[acyl-carrier-protein] reductase (n-C6:0) (EC 1.1.1.100), encoded by EFMG_RS16225. MetaNetX MNXR68190.
- (R)-3-Hydroxyhexanoyl-[acyl-carrier protein] => H2O + trans-Hex-2-enoyl-[acyl-carrier protein] in the cytosol. 3-hydroxyacyl-[acyl-carrier-protein] dehydratase (n-C6:0) (EC 4.2.1.59), no gene assigned. MetaNetX MNXR68177.
- H+ + NADH + trans-Hex-2-enoyl-[acyl-carrier protein] => Hexanoyl-ACP (n-C6:0ACP) + NAD+ in the cytosol. enoyl-[acyl-carrier-protein] reductase (NADH) (n-C6:0) (EC 1.3.1.9), encoded by EFMG_RS05510. MetaNetX MNXR68780.
- H+ + Hexanoyl-ACP (n-C6:0ACP) + Malonyl-[acyl-carrier protein] => 3-Oxooctanoyl-[acyl-carrier protein] + acyl carrier protein + CO2 in the cytosol. 3-oxoacyl-[acyl-carrier-protein] synthase (n-C8:0) (EC 2.3.1.41), encoded by EFMG_RS16245 and (EFMG_RS16220 or EFMG_RS05515). MetaNetX MNXR81386.
- 3-Oxooctanoyl-[acyl-carrier protein] + H+ + NADPH <=> (R)-3-Hydroxyoctanoyl-[acyl-carrier protein] + NADP+ in the cytosol. 3-oxoacyl-[acyl-carrier-protein] reductase (n-C8:0) (EC 1.1.1.100), encoded by EFMG_RS16225. MetaNetX MNXR68191.
- (R)-3-Hydroxyoctanoyl-[acyl-carrier protein] => H2O + trans-Oct-2-enoyl-[acyl-carrier protein] in the cytosol. 3-hydroxyacyl-[acyl-carrier-protein] dehydratase (n-C8:0) (EC 4.2.1.59), no gene assigned. MetaNetX MNXR68178.
- H+ + NADH + trans-Oct-2-enoyl-[acyl-carrier protein] => NAD+ + Octanoyl-ACP (n-C8:0ACP) in the cytosol. enoyl-[acyl-carrier-protein] reductase (NADH) (n-C8:0) (EC 1.3.1.9), encoded by EFMG_RS05510. MetaNetX MNXR68782.
- H+ + Malonyl-[acyl-carrier protein] + Octanoyl-ACP (n-C8:0ACP) => 3-Oxodecanoyl-[acyl-carrier protein] + acyl carrier protein + CO2 in the cytosol. 3-oxoacyl-[acyl-carrier-protein] synthase (n-C10:0) (EC 2.3.1.41), encoded by EFMG_RS16245 and (EFMG_RS05515 or EFMG_RS16220). MetaNetX MNXR81380.
- 3-Oxodecanoyl-[acyl-carrier protein] + H+ + NADPH <=> (R)-3-Hydroxydecanoyl-[acyl-carrier protein] + NADP+ in the cytosol. 3-oxoacyl-[acyl-carrier-protein] reductase (n-C10:0) (EC 1.1.1.100), encoded by EFMG_RS16225. MetaNetX MNXR68183.
- (R)-3-Hydroxydecanoyl-[acyl-carrier protein] => H2O + trans-Dec-2-enoyl-[acyl-carrier protein] in the cytosol. 3-hydroxyacyl-[acyl-carrier-protein] dehydratase (n-C10:0) (EC 4.2.1.59), no gene assigned. MetaNetX MNXR68167.
- H+ + NADH + trans-Dec-2-enoyl-[acyl-carrier protein] => Decanoyl-ACP (n-C10:0ACP) + NAD+ in the cytosol. enoyl-[acyl-carrier-protein] reductase (NADH) (n-C10:0) (EC 1.3.1.9), encoded by EFMG_RS05510. MetaNetX MNXR68768.
- Decanoyl-ACP (n-C10:0ACP) + H+ + Malonyl-[acyl-carrier protein] => 3-Oxododecanoyl-[acyl-carrier protein] + acyl carrier protein + CO2 in the cytosol. 3-oxoacyl-[acyl-carrier-protein] synthase (n-C12:0) (EC 2.3.1.41), encoded by EFMG_RS16245 and (EFMG_RS05515 or EFMG_RS16220). MetaNetX MNXR81381.
- 3-Oxododecanoyl-[acyl-carrier protein] + H+ + NADPH <=> (R)-3-Hydroxydodecanoyl-[acyl-carrier protein] + NADP+ in the cytosol. 3-oxoacyl-[acyl-carrier-protein] reductase (n-C12:0) (EC 1.1.1.100), encoded by EFMG_RS16225. MetaNetX MNXR68184.
- (R)-3-Hydroxydodecanoyl-[acyl-carrier protein] => H2O + trans-Dodec-2-enoyl-[acyl-carrier protein] in the cytosol. 3-hydroxyacyl-[acyl-carrier-protein] dehydratase (n-C12:0) (EC 4.2.1.59), no gene assigned. MetaNetX MNXR68168.
- H+ + NADH + trans-Dodec-2-enoyl-[acyl-carrier protein] => Dodecanoyl-ACP (n-C12:0ACP) + NAD+ in the cytosol. enoyl-[acyl-carrier-protein] reductase (NADH) (n-C12:0) (EC 1.3.1.9), encoded by EFMG_RS05510. MetaNetX MNXR68770.
- Dodecanoyl-ACP (n-C12:0ACP) + H+ + Malonyl-[acyl-carrier protein] => 3-Oxotetradecanoyl-[acyl-carrier protein] + acyl carrier protein + CO2 in the cytosol. 3-oxoacyl-[acyl-carrier-protein] synthase (n-C14:0) (EC 2.3.1.41), encoded by (EFMG_RS16220 or EFMG_RS05515) and EFMG_RS16245. MetaNetX MNXR81382.
- 3-Oxotetradecanoyl-[acyl-carrier protein] + H+ + NADPH <=> (R)-3-Hydroxytetradecanoyl-[acyl-carrier protein] + NADP+ in the cytosol. 3-oxoacyl-[acyl-carrier-protein] reductase (n-C14:0) (EC 1.1.1.100), encoded by EFMG_RS16225. MetaNetX MNXR68185.
- (R)-3-Hydroxytetradecanoyl-[acyl-carrier protein] => H2O + trans-Tetradec-2-enoyl-[acyl-carrier protein] in the cytosol. 3-hydroxyacyl-[acyl-carrier-protein] dehydratase (n-C14:0) (EC 4.2.1.59), no gene assigned. MetaNetX MNXR68170.
- H+ + NADH + trans-Tetradec-2-enoyl-[acyl-carrier protein] => Myristoyl-ACP (n-C14:0ACP) + NAD+ in the cytosol. enoyl-[acyl-carrier-protein] reductase (NADH) (n-C14:0) (EC 1.3.1.9), encoded by EFMG_RS05510. MetaNetX MNXR68773.
- H+ + Malonyl-[acyl-carrier protein] + Myristoyl-ACP (n-C14:0ACP) => 3-Oxohexadecanoyl-[acyl-carrier protein] + acyl carrier protein + CO2 in the cytosol. 3-oxoacyl-[acyl-carrier-protein] synthase (n-C16:0) (EC 2.3.1.41), encoded by EFMG_RS16245 and (EFMG_RS16220 or EFMG_RS05515). MetaNetX MNXR81383.
- 3-Oxohexadecanoyl-[acyl-carrier protein] + H+ + NADPH <=> R-3-hydroxypalmitoyl-[acyl-carrier protein] + NADP+ in the cytosol. 3-oxoacyl-[acyl-carrier-protein] reductase (n-C16:0) (EC 1.1.1.100), encoded by EFMG_RS16225. MetaNetX MNXR68186.
- R-3-hydroxypalmitoyl-[acyl-carrier protein] => H2O + trans-Hexadec-2-enoyl-[acyl-carrier protein] in the cytosol. 3-hydroxyacyl-[acyl-carrier-protein] dehydratase (n-C16:0) (EC 4.2.1.59), no gene assigned. MetaNetX MNXR68172.
- H+ + NADH + trans-Hexadec-2-enoyl-[acyl-carrier protein] => NAD+ + Palmitoyl-ACP (n-C16:0ACP) in the cytosol. enoyl-[acyl-carrier-protein] reductase (NADH) (n-C16:0) (EC 1.3.1.9), encoded by EFMG_RS05510. MetaNetX MNXR74372.
- H+ + Malonyl-[acyl-carrier protein] + Palmitoyl-ACP (n-C16:0ACP) => 3-Oxooctadecanoyl-[acyl-carrier protein] + acyl carrier protein + CO2 in the cytosol. 3-oxoacyl-[acyl-carrier-protein] synthase (n-C18:0) (EC 2.3.1.41), encoded by (EFMG_RS16220 or EFMG_RS05515) and EFMG_RS16245. MetaNetX MNXR79893.
- 3-Oxooctadecanoyl-[acyl-carrier protein] + H+ + NADPH <=> (R)-3-Hydroxyoctadecanoyl-[acyl-carrier protein] + NADP+ in the cytosol. 3-oxoacyl-[acyl-carrier-protein] reductase (n-C18:0) (EC 1.1.1.100), encoded by EFMG_RS16225. MetaNetX MNXR27735.
- (R)-3-Hydroxyoctadecanoyl-[acyl-carrier protein] => H2O + trans-octadec-2-enoyl-[acyl-carrier protein] in the cytosol. 3-hydroxyacyl-[acyl-carrier-protein] dehydratase (n-C18:0) (EC 4.2.1.59), no gene assigned. MetaNetX MNXR27736.
- H+ + NADH + trans-octadec-2-enoyl-[acyl-carrier protein] => NAD+ + Octadecanoyl-ACP (n-C18:0ACP) in the cytosol. enoyl-[acyl-carrier-protein] reductase (NADH) (n-C18:0) (EC 1.3.1.9), encoded by EFMG_RS05510. MetaNetX MNXR27738.